One subsystem of 623.0 (lanl/friendlyNets), a genome-scale metabolic model of Shigella flexneri: 184 reactions and 276 genes (part 2 of 2).
The model file names no subsystems; reactions are grouped by the subsystem or pathway that their identifiers have in BiGG, VMH, KEGG or MetaCyc, so a group may be only a fragment of its pathway.

- Amylotriose [extracellular space] + H2O [cytosol] + ATP [cytosol] -> Amylotriose [cytosol] + ADP [cytosol] + Phosphate [cytosol] + H+ [cytosol]. ATP phosphohydrolase (disaccharide-importing) (EC 3.6.3.18), encoded by QKW73122.1 or QKW73121.1.
- D-Galacturonate [extracellular space] + H+ [extracellular space] <-> H+ [cytosol] + D-Galacturonate [cytosol]. D-galacturonate transport via proton symport, reversible (EC 2.A.1.14.-), encoded by QKW73917.1.
- Heme [extracellular space] + H2O [cytosol] + ATP [cytosol] -> ADP [cytosol] + Phosphate [cytosol] + Heme [cytosol] + H+ [cytosol]. Heme transport via ABC system, encoded by QKW76228.1 or QKW74634.1 or QKW74632.1 or QKW74633.1.
- D-Alanine [extracellular space] + H+ [extracellular space] <-> H+ [cytosol] + D-Alanine [cytosol]. D-alanine transport via proton symport (EC 2.A.3.1.-), encoded by QKW73011.1 or QKW73011.1.
- H2O [cytosol] + ATP [cytosol] + L-Aspartate [extracellular space] -> ADP [cytosol] + Phosphate [cytosol] + L-Aspartate [cytosol] + H+ [cytosol]. ATP phosphohydrolase (polar-amino-acid-importing) (EC 3.6.3.21), encoded by QKW75919.1 or QKW75921.1 or QKW75920.1.
- D-Galactonate [extracellular space] + H+ [extracellular space] <-> D-Galactonate [cytosol] + H+ [cytosol]. D-galactonate transport via proton symport (periplasm), encoded by QKW73408.1.
- H2O [cytosol] + ATP [cytosol] + K+ [extracellular space] -> ADP [cytosol] + Phosphate [cytosol] + H+ [cytosol] + K+ [cytosol]. K(+)-importing ATPase (EC 3.6.3.10, 3.6.3.12, 7.2.2.d), encoded by QKW75945.1 or QKW75946.1.
- Fe2+ [cytosol] <-> Fe2+ [extracellular space]. iron (II) transport via diffusion (extracellular to periplasm), encoded by QKW73663.1.
- H2O [cytosol] + ATP [cytosol] + Maltose [extracellular space] -> ADP [cytosol] + Phosphate [cytosol] + H+ [cytosol] + Maltose [cytosol]. Maltose-ABC transport (EC 3.6.3.18, 3.6.3.19, 3.A.1.1.-), encoded by QKW73123.1 or QKW73122.1 or QKW73121.1 or QKW73124.1.
- L-Lactate [extracellular space] + H+ [extracellular space] <-> H+ [cytosol] + L-Lactate [cytosol]. L-lactate reversible transport via proton symport, encoded by QKW73496.1.
- H2O [cytosol] + ATP [cytosol] + L-Glutamate [extracellular space] -> ADP [cytosol] + Phosphate [cytosol] + L-Glutamate [cytosol] + H+ [cytosol]. ATP phosphohydrolase (polar-amino-acid-importing) (EC 3.6.3.21), encoded by QKW75919.1 or QKW75921.1 or QKW75920.1.
- Isethionate [extracellular space] + H2O [cytosol] + ATP [cytosol] -> Isethionate [cytosol] + ADP [cytosol] + Phosphate [cytosol] + H+ [cytosol]. Isethionate transport via ABC system, encoded by QKW75704.1 or QKW76309.1 or QKW75706.1.
- butanesulfonate [extracellular space] + H2O [cytosol] + ATP [cytosol] -> ADP [cytosol] + Phosphate [cytosol] + H+ [cytosol] + butanesulfonate [cytosol]. butanesulfonate transport via ABC system, encoded by QKW75704.1 or QKW76309.1 or QKW75706.1.
- BET [extracellular space] + H2O [cytosol] + ATP [cytosol] -> BET [cytosol] + ADP [cytosol] + Phosphate [cytosol] + H+ [cytosol]. Glycine betaine transport via ABC system (EC 3.A.1.12.-), encoded by QKW74694.1 or QKW74268.1 or QKW74267.1 or QKW74693.1 or QKW74266.1.
- H+ [extracellular space] + BET [extracellular space] <-> H+ [cytosol] + BET [cytosol]. Glycine betaine transport via proton symport, reversible (EC 2.A.1.6.-), encoded by QKW72943.1.
- Phosphate [cytosol] + H+ [cytosol] -> Phosphate [extracellular space] + H+ [extracellular space]. Inorganic phosphate transporter (EC 2.A.20.-.-), encoded by QKW73586.1 or QKW74009.1.
- L-Tryptophan [extracellular space] + H+ [extracellular space] <-> L-Tryptophan [cytosol] + H+ [cytosol]. L-tryptophan transport in via proton symport (EC 2.A.3.1.-), encoded by QKW73867.1 or QKW72753.1 or QKW73392.1.
- Formate [extracellular space] + H+ [extracellular space] <-> Formate [cytosol] + H+ [cytosol]. formate transport in via proton symport, encoded by QKW76310.1.
- Formate [cytosol] + 3 H+ [cytosol] + Ubiquinone-8 [cytosol] -> CO2 [cytosol] + 2 H+ [extracellular space] + Ubiquinol-8 [cytosol]. formate dehydrogenase (quinone-8: 2 protons) (EC 1.2.2.1), encoded by QKW73236.1 and QKW75264.1 and QKW75263.1 and QKW75265.1 and QKW73235.1 and QKW73237.1 and (QKW76151.1 or QKW73083.1 or QKW76152.1 or QKW73082.1).
- Sulfate [extracellular space] + H2O [cytosol] + ATP [cytosol] -> ADP [cytosol] + Phosphate [cytosol] + Sulfate [cytosol] + H+ [cytosol]. sulfate-transporting ATPase (EC 3.6.3.25), encoded by QKW74469.1 or (QKW74459.1 and QKW74460.1 and QKW74461.1 and QKW74458.1).
- H+ [cytosol] + Na+ [extracellular space] <-> H+ [extracellular space] + Na+ [cytosol]. Proton sodium antiport, encoded by QKW75454.1 or QKW72831.1 or QKW73836.1.
- Myristic acid [extracellular space] + H+ [extracellular space] <-> H+ [cytosol] + Myristic acid [cytosol]. Tetradecanoate transport via proton symport, encoded by QKW74511.1.
- D-Glucarate [extracellular space] + H+ [extracellular space] <-> H+ [cytosol] + D-Glucarate [cytosol]. D-glucarate transport via proton symport, reversible (EC 2.A.3.1.-), encoded by QKW74169.1 or QKW73889.1.
- Phosphonate [extracellular space] + H2O [cytosol] + ATP [cytosol] -> Phosphonate [cytosol] + ADP [cytosol] + Phosphate [cytosol] + H+ [cytosol]. phosphonate-transporting ATPase (EC 3.6.3.28, 7.3.2.2), encoded by QKW72948.1 or QKW72949.1 or QKW72950.1.
- Mn2+ [extracellular space] + H+ [extracellular space] -> Mn2+ [cytosol] + H+ [cytosol]. manganese transport in via proton symport (EC 2.A.55.-.-), encoded by QKW74479.1.
- Co2+ [cytosol] <-> Co2+ [extracellular space]. cobalt (Co+2) transport via diffusion (extracellular to periplasm), encoded by QKW73299.1.
- Guanosine [extracellular space] + H+ [extracellular space] <-> H+ [cytosol] + Guanosine [cytosol]. Guanosine ion-coupled transport, encoded by QKW74033.1.
- L-Methionine S-oxide [extracellular space] + H2O [cytosol] + ATP [cytosol] -> ADP [cytosol] + Phosphate [cytosol] + H+ [cytosol] + L-Methionine S-oxide [cytosol]. L-methionine S-oxide transport via ABC system, encoded by QKW72680.1 and QKW72681.1.
- 2-Oxoglutarate [extracellular space] + H+ [extracellular space] <-> 2-Oxoglutarate [cytosol] + H+ [cytosol]. Transport of a-ketoglutarate, extracellular (EC 2.A.1.6.-), encoded by QKW74306.1.
- Hg2+ [cytosol] + H2O [cytosol] + ATP [cytosol] -> Hg2+ [extracellular space] + ADP [cytosol] + Phosphate [cytosol] + H+ [cytosol]. Mercury (Hg+2) ABC transporter (periplasm), encoded by QKW73527.1 or QKW76054.1.
- D-Malate [extracellular space] + H+ [extracellular space] <-> D-Malate [cytosol] + H+ [cytosol]. D-malate transport in via proton symport, encoded by QKW73570.1.
- Fe(III)dicitrate [extracellular space] + H2O [cytosol] + ATP [cytosol] -> Fe(III)dicitrate [cytosol] + ADP [cytosol] + Phosphate [cytosol] + H+ [cytosol]. Fe(III)dicitrate-ABC transport (EC 3.6.3.34, 7.2.2.r), encoded by QKW75618.1 and QKW75616.1.
- Nitrate [extracellular space] + H+ [extracellular space] <-> H+ [cytosol] + Nitrate [cytosol]. nitrate transport in via proton symport, encoded by QKW75414.1.
- 2 H+ [cytosol] + Nitrate [cytosol] + Ubiquinol-8 [cytosol] -> H2O [cytosol] + 2 H+ [extracellular space] + Nitrite [cytosol] + Ubiquinone-8 [cytosol]. Nitrate reductase (Ubiquinol-8) (periplasm) (EC 1.7.99.4), encoded by (QKW75411.1 and QKW75412.1 and QKW75410.1 and QKW75413.1) or (QKW74630.1 and QKW74629.1 and QKW74628.1 and QKW74631.1).
- Phosphate [extracellular space] + 3 Na+ [extracellular space] <-> Phosphate [cytosol] + 3 Na+ [cytosol]. phosphate transport in/out via three Na+ symporter (EC 2.A.58.-.-), encoded by QKW73142.1.
- H2O [cytosol] + ATP [cytosol] + L-Arginine [extracellular space] -> ADP [cytosol] + Phosphate [cytosol] + L-Arginine [cytosol] + H+ [cytosol]. ATP phosphohydrolase (polar-amino-acid-importing) (EC 3.6.3.21, 3.A.1.3.-), encoded by QKW75777.1 or QKW75775.1 or QKW75773.1 or QKW75776.1 or QKW75774.1.
- 0.5 O2 [cytosol] + 2 H+ [cytosol] + Menaquinol 8 [cytosol] -> H2O [cytosol] + 2 H+ [extracellular space] + Menaquinone 8 [cytosol]. cytochrome oxidase bd (menaquinol-8: 2 protons) (periplasm), encoded by QKW75974.1 or QKW75670.1 or QKW72632.1 or QKW75669.1 or QKW75975.1 or QKW75964.1 or QKW72631.1 or QKW72562.1.
- D-Ribose [extracellular space] + H2O [cytosol] + ATP [cytosol] -> ADP [cytosol] + Phosphate [cytosol] + H+ [cytosol] + D-Ribose [cytosol]. monosaccharide-transporting ATPase (EC 3.6.3.17), encoded by QKW73354.1 or QKW73353.1 or QKW73351.1.
- HYXN [extracellular space] + H+ [extracellular space] <-> H+ [cytosol] + HYXN [cytosol]. Hypoxanthine ion-coupled transport, encoded by QKW73097.1.
- Sulfoacetate [extracellular space] + H2O [cytosol] + ATP [cytosol] -> ADP [cytosol] + Phosphate [cytosol] + H+ [cytosol] + Sulfoacetate [cytosol]. sulfoacetate transport via ABC system, encoded by QKW75704.1 or QKW76309.1 or QKW75706.1.
- L-Fucose [extracellular space] + H+ [extracellular space] <-> L-Fucose [cytosol] + H+ [cytosol]. L-fucose transport via proton symport, encoded by QKW74156.1.
- Glycolate [extracellular space] + H+ [extracellular space] <-> H+ [cytosol] + Glycolate [cytosol]. glycolate transport via proton symport, reversible, encoded by QKW74025.1.
- H2S2O3 [extracellular space] + H2O [cytosol] + ATP [cytosol] -> ADP [cytosol] + Phosphate [cytosol] + H+ [cytosol] + H2S2O3 [cytosol]. thiosulfate transport via ABC system (EC 3.6.3.25, 7.3.2.d), encoded by QKW74458.1 or QKW74461.1.
- Maltohexaose [extracellular space] + H2O [cytosol] + ATP [cytosol] -> ADP [cytosol] + Phosphate [cytosol] + H+ [cytosol] + Maltohexaose [cytosol]. maltohexaose transport via ABC system (periplasm), encoded by QKW73122.1 or QKW73121.1.
- L-Tyrosine [extracellular space] + H+ [extracellular space] <-> H+ [cytosol] + L-Tyrosine [cytosol]. TYRt6 (EC 2.A.3.1.-), encoded by QKW72753.1 or QKW74900.1.
- H+ [extracellular space] + K+ [cytosol] <-> H+ [cytosol] + K+ [extracellular space]. potassium transport out via proton antiport (EC 2.A.37.-.-), encoded by QKW72806.1.
- H2O [cytosol] + ATP [cytosol] + Mn2+ [extracellular space] -> ADP [cytosol] + Phosphate [cytosol] + Mn2+ [cytosol] + H+ [cytosol]. ABC-type manganese permease complex (EC 3.6.3.35, 3.A.1.15.-, 7.2.2.c), encoded by QKW75315.1 and QKW75317.1 and QKW75314.1 and QKW75316.1.
- Vitamin B12 [extracellular space] + H2O [cytosol] + ATP [cytosol] -> Vitamin B12 [cytosol] + ADP [cytosol] + Phosphate [cytosol] + H+ [cytosol]. Vitamin ABC transport, encoded by QKW72717.1 or QKW75074.1 or QKW75072.1.
- methanesulfonate [extracellular space] + H2O [cytosol] + ATP [cytosol] -> ADP [cytosol] + Phosphate [cytosol] + H+ [cytosol] + methanesulfonate [cytosol]. methanesulfonate transport via ABC system, encoded by QKW75704.1 or QKW76309.1 or QKW75706.1.
- Uracil [extracellular space] + H+ [extracellular space] <-> H+ [cytosol] + Uracil [cytosol]. Uracil permease (EC 2.A.40.-.-), encoded by QKW74400.1 or QKW75648.1 or QKW74400.1.
- L-Glutamine [extracellular space] + H2O [cytosol] + ATP [cytosol] -> ADP [cytosol] + Phosphate [cytosol] + L-Glutamine [cytosol] + H+ [cytosol]. ATP phosphohydrolase (polar-amino-acid-importing) (EC 3.6.3.21, 7.4.2.1), encoded by QKW75824.1 or QKW75825.1 or QKW75823.1.
- ocdca [extracellular space] + H+ [extracellular space] <-> H+ [cytosol] + ocdca [cytosol]. Octadecanoate transport via proton symport, encoded by QKW74511.1.
- Thymine [extracellular space] + H+ [extracellular space] <-> H+ [cytosol] + Thymine [cytosol]. thymine transport in/out via proton symport, encoded by QKW75648.1.
- Thiamin [extracellular space] + H2O [cytosol] + ATP [cytosol] -> ADP [cytosol] + Phosphate [cytosol] + H+ [cytosol] + Thiamin [cytosol]. thiamine transport via ABC system (EC 7.6.2.p), encoded by QKW72790.1 and QKW72791.1 and QKW72789.1.
- L-Phenylalanine [extracellular space] + H+ [extracellular space] <-> L-Phenylalanine [cytosol] + H+ [cytosol]. PHEt6 (EC 2.A.3.1.-), encoded by QKW72753.1 and QKW76019.1.
- L-Malate [extracellular space] + H+ [extracellular space] <-> H+ [cytosol] + L-Malate [cytosol]. Maltose permease MAL31 (EC 2.A.56.-.-), encoded by QKW73006.1 or QKW72932.1.
- L-Fucose 1-phosphate [extracellular space] + 2 Phosphate [cytosol] <-> L-Fucose 1-phosphate [cytosol] + 2 Phosphate [extracellular space]. Fucose 1-phosphate transport via phosphate antiport, encoded by QKW73428.1.
- Shikimate [extracellular space] + H+ [extracellular space] <-> H+ [cytosol] + Shikimate [cytosol]. shikimate transport in via proton symport (periplasm), encoded by QKW76244.1.
- Adenine [extracellular space] + H+ [extracellular space] <-> H+ [cytosol] + Adenine [cytosol]. adenine transport in via proton symport, encoded by QKW74033.1 or QKW73430.1 or QKW73387.1.
- L-Cystine [extracellular space] + H2O [cytosol] + ATP [cytosol] <-> L-Cystine [cytosol] + ADP [cytosol] + Phosphate [cytosol] + H+ [cytosol]. L-cystine transport via ABC system (EC 3.A.1.3.-), encoded by QKW74892.1 or QKW74890.1 or QKW74893.1.
- GSH [extracellular space] + H2O [cytosol] + ATP [cytosol] -> ADP [cytosol] + Phosphate [cytosol] + GSH [cytosol] + H+ [cytosol]. Reduced glutathione via ABC system (periplasm) (EC 7.4.2.i), encoded by QKW76314.1 or QKW75805.1 or QKW75803.1 or QKW75804.1.
- Calomide [extracellular space] + H2O [cytosol] + ATP [cytosol] -> ADP [cytosol] + Phosphate [cytosol] + H+ [cytosol] + Calomide [cytosol]. Adenosylcobalamin transport via ABC system (periplasm) (EC 3.6.3.33), encoded by QKW75072.1 or QKW72717.1 or QKW75074.1.
- Ala-Ala [extracellular space] + H2O [cytosol] + ATP [cytosol] -> ADP [cytosol] + Phosphate [cytosol] + H+ [cytosol] + Ala-Ala [cytosol]. D-alanyl-D-alanine (DalaDala) transport via ABC system (periplasm) (EC 3.6.3.23), encoded by QKW73617.1 or QKW73615.1 or QKW73619.1 or QKW73616.1 or QKW73618.1.
- H+ [extracellular space] + 4-Hydroxybenzoate [cytosol] <-> 4-Hydroxybenzoate [extracellular space] + H+ [cytosol]. Transport of 4-hydroxybenzoate, encoded by QKW73801.1 or QKW73800.1.
- H2O [cytosol] + ATP [cytosol] + fe3 [extracellular space] -> ADP [cytosol] + Phosphate [cytosol] + H+ [cytosol] + fe3 [cytosol]. ATP phosphohydrolase (ferric-ion-transporting) (EC 3.6.3.30, 7.2.2.e), no gene assigned.
- O2 [extracellular space] <-> O2 [cytosol]. O2 transport via diffusion, no gene assigned.
- Methanol [extracellular space] <-> Methanol [cytosol]. Methanol diffusion, no gene assigned.
- CO2 [extracellular space] <-> CO2 [cytosol]. CO2 transporter via diffusion, no gene assigned.
- H2O [cytosol] + ATP [cytosol] + BIOT [extracellular space] -> ADP [cytosol] + Phosphate [cytosol] + H+ [cytosol] + BIOT [cytosol]. Biotin ABC transporter, no gene assigned.
- 2 H+ [cytosol] + H2 [cytosol] + Ubiquinone-8 [cytosol] -> 2 H+ [extracellular space] + Ubiquinol-8 [cytosol]. hydrogenase (ubiquinone-8: 2 protons) (EC 1.18.99.1), no gene assigned.
- Succinate [extracellular space] + H+ [extracellular space] <-> Succinate [cytosol] + H+ [cytosol]. Transport of succinate, extracellular (EC 2.A.56.-.-), encoded by QKW73570.1 or QKW72837.1 or QKW73006.1 or QKW75892.1 or QKW72932.1.
- Succinate [extracellular space] + 3 H+ [extracellular space] <-> Succinate [cytosol] + 3 H+ [cytosol]. Succintate transport via proton symport (3 H), encoded by QKW72932.1 or QKW73006.1.
- Succinate [cytosol] + Citrate [extracellular space] <-> Succinate [extracellular space] + Citrate [cytosol]. Citrate transport via succinate antiport (periplasm), encoded by QKW75877.1.
- Succinate [extracellular space] + 2 H+ [extracellular space] -> Succinate [cytosol] + 2 H+ [cytosol]. succinate transport via proton symport (2 H), no gene assigned.
- Cu2+ [extracellular space] + H2O [cytosol] + ATP [cytosol] -> Cu2+ [cytosol] + ADP [cytosol] + Phosphate [cytosol] + H+ [cytosol]. Copper transport via ABC system, encoded by QKW73527.1 or QKW76054.1.
- H2O [cytosol] + ATP [cytosol] + Cu2+ [cytosol] -> ADP [cytosol] + Phosphate [cytosol] + Cu2+ [extracellular space] + H+ [cytosol]. Copper-transporting ATPase (EC 3.6.3.-, 3.6.3.4, 3.A.3.-.-), encoded by QKW73527.1 or QKW76054.1.
- L-Leucine [extracellular space] + H2O [cytosol] + ATP [cytosol] -> L-Leucine [cytosol] + ADP [cytosol] + Phosphate [cytosol] + H+ [cytosol]. nonpolar-amino-acid-transporting ATPase (EC 3.6.3.22), encoded by QKW73538.1 or QKW73539.1 or QKW73542.1 or QKW73540.1 or QKW73541.1 or QKW73536.1.
- H+ [extracellular space] + L-Leucine [cytosol] <-> H+ [cytosol] + L-Leucine [extracellular space]. L-leucine transport in via proton antiport (vacuolar), encoded by QKW73003.1.
- L-Methionine [extracellular space] + H2O [cytosol] + ATP [cytosol] -> ADP [cytosol] + Phosphate [cytosol] + L-Methionine [cytosol] + H+ [cytosol]. nonpolar-amino-acid-transporting ATPase (EC 3.6.3.22), encoded by (QKW72680.1 and QKW72681.1) or QKW72679.1.
- L-Methionine [cytosol] + H+ [extracellular space] <-> L-Methionine [extracellular space] + H+ [cytosol]. L-methionine transport out via proton antiport, encoded by QKW73003.1.
- Spermidine [extracellular space] + H2O [cytosol] + ATP [cytosol] -> Spermidine [cytosol] + ADP [cytosol] + Phosphate [cytosol] + H+ [cytosol]. spermidine transport via ABC system (EC 3.6.3.31), encoded by QKW75512.1 or QKW75513.1 or QKW75514.1 or (QKW75781.1 and QKW75780.1 and QKW75782.1) or QKW75511.1.
- H+ [extracellular space] + Spermidine [cytosol] <-> H+ [cytosol] + Spermidine [extracellular space]. spermidine transport in via proton antiport, encoded by QKW75167.1 or QKW75168.1.
- L-Proline [cytosol] <-> L-Proline [extracellular space]. L-proline transport via diffusion (extracellular to periplasm), encoded by QKW72943.1.
- H2O [cytosol] + ATP [cytosol] + L-Proline [extracellular space] -> ADP [cytosol] + Phosphate [cytosol] + H+ [cytosol] + L-Proline [cytosol]. nonpolar-amino-acid-transporting ATPase (EC 3.6.3.22), encoded by QKW74268.1 or QKW74267.1 or QKW74266.1.
- H+ [extracellular space] + L-Proline [extracellular space] <-> H+ [cytosol] + L-Proline [cytosol]. L-proline transport in via proton symport, encoded by QKW72601.1 or QKW72943.1.
- Cl- [cytosol] <-> Cl- [extracellular space]. chloride (Cl-1) transport via diffusion (extracellular to periplasm), encoded by QKW74481.1 or QKW74481.1.
- H+ [cytosol] + 2 Cl- [extracellular space] <-> H+ [extracellular space] + 2 Cl- [cytosol]. Chloride/proton antiport, encoded by QKW72720.1.
- Mg [cytosol] <-> Mg [extracellular space]. magnesium transport in/out via permease (no H+) (EC 1.A.35.-.-), encoded by QKW73299.1.
- H2O [cytosol] + ATP [cytosol] + Mg [extracellular space] -> ADP [cytosol] + Phosphate [cytosol] + H+ [cytosol] + Mg [cytosol]. Mg2+-importing ATPase (EC 3.6.3.2, 7.2.2.m), no gene assigned.
- L-Isoleucine [extracellular space] + H2O [cytosol] + ATP [cytosol] -> ADP [cytosol] + Phosphate [cytosol] + H+ [cytosol] + L-Isoleucine [cytosol]. nonpolar-amino-acid-transporting ATPase (EC 3.6.3.22), encoded by QKW73536.1 or QKW73539.1 or QKW73542.1 or QKW73540.1 or QKW73541.1.
- H+ [extracellular space] + L-Isoleucine [cytosol] <-> H+ [cytosol] + L-Isoleucine [extracellular space]. L-isoleucine transport in via proton antiport (vacuolar), encoded by QKW73003.1.
- L-Valine [extracellular space] + H2O [cytosol] + ATP [cytosol] -> ADP [cytosol] + Phosphate [cytosol] + H+ [cytosol] + L-Valine [cytosol]. nonpolar-amino-acid-transporting ATPase (EC 3.6.3.22), encoded by QKW73536.1 or QKW73539.1 or QKW73542.1 or QKW73540.1 or QKW73541.1.
- H+ [extracellular space] + L-Valine [cytosol] <-> H+ [cytosol] + L-Valine [extracellular space]. L-valine:proton antiport, encoded by QKW73003.1.

Subsystem: Transport